One subsystem of SRR9275368.asm1 (Gibbons-Lab/2021_microbiome_course_data), a genome-scale metabolic model of an organism or community that the file does not name: 6 reactions and 5 genes.
The model file names no subsystems; reactions are grouped by the subsystem or pathway that their identifiers have in BiGG, VMH, KEGG or MetaCyc, so a group may be only a fragment of its pathway.

1. N-Acetylneuraminate pyruvate-lyase, EC 2.5.1.56
   N-Acetyl-D-mannosamine + H2O + Phosphoenolpyruvate <=> N-Acetylneuraminate + Phosphate  (cytosol)

2. Murein D,D-carboxypeptidase (murein5p3p) (periplasm), EC 3.4.16.4
   H2O + Two linked disacharide pentapeptide and tripeptide murein units (uncrosslinked, middle of chain) => D-Alanine + Two linked disacharide tetrapeptide and tripeptide murein units (uncrosslinked, middle of chain)  (periplasm)

3. Murein polymerizing transglycosylase
   2 Undecaprenyl-diphospho-N-acetylmuramoyl-(N-acetylglucosamine)-L-ala-D-glu-meso-2,6-diaminopimeloyl-D-ala-D-ala [cytosol] => 2 H+ [cytosol] + Two linked disacharide pentapeptide murein units (uncrosslinked, middle of chain) [periplasm] + 2 Undecaprenyl diphosphate [cytosol]
   Genes: k141_113_27 or k141_211_100 or k141_316_132 or k141_316_137 or (k141_113_27 and k141_316_132) or (k141_211_100 and k141_316_132)

4. Murein crosslinking transpeptidase 1A:(A2pm->D-ala) (periplasm)
   Two linked disacharide pentapeptide murein units (uncrosslinked, middle of chain) => D-Alanine + Two disacharide linked murein units, pentapeptide crosslinked tetrapeptide (A2pm->D-ala) (middle of chain)  (periplasm)
   Genes: k141_113_27 or k141_1_49 or k141_211_100 or k141_316_137 or (k141_113_27 and k141_1_49)

5. Murein L,D-carboxypeptidase (murein5px4p) (periplasm), EC 3.4.17.13
   H2O + Two disacharide linked murein units, pentapeptide crosslinked tetrapeptide (A2pm->D-ala) (middle of chain) => D-Alanyl-D-alanine + Two disacharide linked murein units, tripeptide crosslinked tetrapeptide (A2pm->D-ala) (middle of chain)  (periplasm)

6. Murein crosslinking transpeptidase 1B:(A2pm->A2pm) (periplasm)
   Two linked disacharide pentapeptide murein units (uncrosslinked, middle of chain) => D-Alanyl-D-alanine + Two disacharide linked murein units, pentapeptide corsslinked tripeptide (A2pm->A2pm) (middle of chain)  (periplasm)
   Genes: k141_113_27 or k141_1_49 or k141_211_100

Subsystem: Murein Biosynthesis